Fructose and mannose metabolism in Streptococcus mutans SM6
Subsystem of AGORA2 Streptococcus mutans SM6, a genome-scale metabolic model of Streptococcus mutans SM6, version 2.01. It holds 14 reactions and 24 genes.

1. Fructose-2, 6-Bisphosphate 2-Phosphatase, EC 3.1.3.46
   beta-D-fructofuranose 2,6-bisphosphate(4-) + Water => D-Fructose 6-phosphate + hydrogenphosphate  (cytosol)
   Genes: SMU82_RS02005

2. mannitol-1-phosphate 5-dehydrogenase, EC 1.1.1.17
   D-Mannitol 1-phosphate + Nicotinamide adenine dinucleotide <=> D-Fructose 6-phosphate + proton + Nicotinamide adenine dinucleotide - reduced  (cytosol)
   Genes: (SMU82_RS08100 or WP_002283603.1) or (WP_002283603.1 or SMU82_RS08100)

3. Mannose-6-Phosphate Isomerase, EC 5.3.1.8
   D-Mannose 6-phosphate <=> D-Fructose 6-phosphate  (cytosol)
   Genes: WP_002270695.1 or SMU82_RS00725

4. sorbitol-6-phosphate dehydrogenase, EC 1.1.1.140
   Nicotinamide adenine dinucleotide + D-Sorbitol 6-phosphate <=> D-Fructose 6-phosphate + proton + Nicotinamide adenine dinucleotide - reduced  (cytosol)
   Genes: (I6L88_RS07475 [WP_002265311.1] or SMU82_RS02545) or (SMU82_RS02545 or I6L88_RS07475 [WP_002265311.1])

5. Fucokinase, EC 2.7.1.52
   ATP + L-fucose => ADP + L-Fucose 1-phosphate + proton  (cytosol)
   Genes: pfkB [WP_002262019.1] or SMU82_RS01550 or SMU82_RS02420 or WP_002273993.1

6. Hexokinase (D-Mannose:ATP), EC 2.7.1.1, 2.7.1.7
   ATP + D-Mannose => ADP + proton + D-Mannose 6-phosphate  (cytosol)

7. Alpha-galactosidase (EC 3.2.1.22)
   Water + mannotriose (beta-1,4) <=> D-Galactose + Melibiose  (cytosol)
   Genes: I6L88_RS04870 [WP_002280356.1] or SMU82_RS04015

8. D-Sorbitol Dehydrogenase (D-Fructose Producing), EC 1.1.1.14, 1.1.1.15
   Nicotinamide adenine dinucleotide + D-glucitol => D-Fructose + proton + Nicotinamide adenine dinucleotide - reduced  (cytosol)

9. Hexokinase (D-Fructose:ATP), EC 2.7.1.1, 2.7.1.4
   ATP + D-Fructose => ADP + D-Fructose 6-phosphate + proton  (cytosol)
   Genes: WP_002268412.1 or SMU82_RS00730

10. Ketohexokinase, EC 2.7.1.3
   ATP + D-Fructose => ADP + D-Fructose 1-phosphate + proton  (cytosol)
   Genes: SMU82_RS08345

11. D-Fructose 1-Phosphate D-Glyceraldehyde-3-Phosphate-Lyase, EC 4.1.2.13
   D-Fructose 1-phosphate <=> Dihydroxyacetone phosphate + D-Glyceraldehyde  (cytosol)
   Genes: SMU82_RS07320 or SMU82_RS01650

12. Triokinase, EC 2.7.1.28
   ATP + D-Glyceraldehyde => ADP + Glyceraldehyde 3-phosphate + proton  (cytosol)
   Genes: SMU82_RS00700 or WP_002283725.1

13. xylose isomerase, EC 5.3.1.5
   D-glucose <=> D-Fructose  (cytosol)
   Genes: SMU82_RS02550 or I6L88_RS07480 [WP_002266501.1]

14. salicylaldehyde:NAD+ oxidoreductase
   Water + Nicotinamide adenine dinucleotide + Salicylaldehyde <=> 2 proton + Nicotinamide adenine dinucleotide - reduced + Salicylic acid, o-Hydroxybenzoic acid  (cytosol)
   Genes: WP_002264294.1 or SMU82_RS04720